One subsystem of Model Exported from COBRA Toolbox (emilpaulitz/PCM), a genome-scale metabolic model of Arabidopsis thaliana: 3 reactions and 1 gene.

- NADP+ + 5,6-Dihydrouracil <-> NADPH + H+, proton + Uracil in the chloroplast. 5,6-Dihydrouracil:NADP+ oxidoreductase (EC 1.3.1.2), encoded by PYD1. Rhea 18093, 18094; KEGG R00978; MetaNetX MNXR198955.
- H2O, water + H+, proton + 3-Ureidopropionate -> CO2, carbon dioxide + Ammonia + beta-Alanine in the chloroplast. 3-ureidopropanoate amidohydrolase (EC 3.5.1.6), encoded by unknown gene. Rhea 11184, 11185; KEGG R00905; MetaNetX MNXR96347. Evidence and GPR from Uniprot or BRENDA
- H2O, water + 5,6-Dihydrouracil <-> 3-Ureidopropionate in the chloroplast. 5,6-dihydrouracil amidohydrolase (EC 3.5.2.2), encoded by unknown gene. Rhea 16121, 16122; KEGG R02269; MetaNetX MNXR97432. Evidence and GPR from Uniprot or BRENDA

Subsystem: MetaCyc:uracil degradation I (reductive)